AGORA2 Campylobacter coli 1909: Histidine metabolism
Organism: Campylobacter coli 1909
15 reactions and 15 genes.

- ATP + 5-Phospho-alpha-D-ribose 1-diphosphate → Diphosphate + 1-(5-Phosphoribosyl)-ATP in the cytosol. ATP phosphoribosyltransferase (EC 2.4.2.17), encoded by 887295.3.1058_1.peg. MetaNetX MNXR68424.
- Water + 1-(5-Phosphoribosyl)-ATP → proton + Diphosphate + 1-(5-Phosphoribosyl)-AMP in the cytosol. phosphoribosyl-ATP pyrophosphatase (EC 3.6.1.31), encoded by 887295.3.1064_5_4.peg. MetaNetX MNXR4426.
- Water + 1-(5-Phosphoribosyl)-AMP → 1-(5-Phosphoribosyl)-5-[(5-phosphoribosylamino)methylideneamino]imidazole-4-carboxamide in the cytosol. phosphoribosyl-AMP cyclohydrolase (EC 3.5.4.19), encoded by 887295.3.1064_5_4.peg. MetaNetX MNXR4424.
- 1-(5-Phosphoribosyl)-5-[(5-phosphoribosylamino)methylideneamino]imidazole-4-carboxamide ⇌ 5-[(5-phospho-1-deoxyribulos-1-ylamino)methylideneamino]-1-(5-phosphoribosyl)imidazole-4-carboxamide in the cytosol. 1-(5-phosphoribosyl)-5-[(5-phosphoribosylamino)methylideneamino)imidazole-4-carboxamide isomerase (EC 5.3.1.16), encoded by 887295.3.1062_6.peg. MetaNetX MNXR4439.
- L-glutamine + 5-[(5-phospho-1-deoxyribulos-1-ylamino)methylideneamino]-1-(5-phosphoribosyl)imidazole-4-carboxamide → 5-Amino-1-(5-Phospho-D-ribosyl)imidazole-4-carboxamide + D-erythro-1-(Imidazol-4-yl)glycerol 3-phosphate + L-glutamate + proton in the cytosol. Imidazole-glycerol-3-phosphate synthase (EC 2.4.2.-), encoded by 887295.3.1061_7.peg or 887295.3.675_7.peg. MetaNetX MNXR31741.
- D-erythro-1-(Imidazol-4-yl)glycerol 3-phosphate → Water + 3-(Imidazol-4-yl)-2-oxopropyl phosphate in the cytosol. imidazoleglycerol-phosphate dehydratase (EC 4.2.1.19), encoded by 887295.3.1060_11_8.peg. MetaNetX MNXR3090.
- 2-Oxoglutarate + L-Histidinol phosphate ⇌ L-glutamate + 3-(Imidazol-4-yl)-2-oxopropyl phosphate in the cytosol. Histidinol-phosphate aminotransferase (EC 2.6.1.9), encoded by 887295.3.1396_9.peg. MetaNetX MNXR31722.
- N-Formimidoyl-L-glutamate + Water + proton → Formamide + L-glutamate in the cytosol. formimidoylglutamase (EC 3.5.3.8), encoded by CCO55_RS07395. MetaNetX MNXR33152.
- Water + L-Histidinol phosphate → L-Histidinol + hydrogenphosphate in the cytosol. histidinol-phosphatase (EC 3.1.3.15), encoded by 887295.3.1060_11_8.peg. MetaNetX MNXR2969.
- Water + L-Histidinol + 2 Nicotinamide adenine dinucleotide → 3 proton + L-histidine + 2 Nicotinamide adenine dinucleotide - reduced in the cytosol. histidinol dehydrogenase (EC 1.1.1.23), encoded by 887295.3.1059_15.peg. MetaNetX MNXR2968.
- L-Histidinol + Nicotinamide adenine dinucleotide ⇌ proton + L-Histidinal + Nicotinamide adenine dinucleotide - reduced in the cytosol. L-histidinol:NAD+ oxidoreductase, encoded by (WP_002793425.1 or CCO55_RS05345) or (CCO55_RS05345 or WP_002793425.1). MetaNetX MNXR58251.
- Water + L-Histidinal + Nicotinamide adenine dinucleotide → 2 proton + L-histidine + Nicotinamide adenine dinucleotide - reduced in the cytosol. L-histidinal:NAD+ oxidoreductase, encoded by (CCO55_RS05345 or WP_002793425.1) or (WP_002793425.1 or CCO55_RS05345). MetaNetX MNXR59227.
- Water + imidazole-4-acetaldehyde + Nicotinamide adenine dinucleotide → 2 proton + imidazol-4-ylacetate + Nicotinamide adenine dinucleotide - reduced in the cytosol. Imidazole Acetaldeyde Dehydrogenase (EC 1.2.1.3), encoded by aldA. Rhea 31062; KEGG R04065; MetaNetX MNXR95745.
- Water + Indole-3-acetamide → indole-3-acetate + Ammonium in the cytosol. iad[c] amidohydrolase (EC 3.5.1.4), encoded by CCO55_RS07370 or CCO55_RS08355. MetaNetX MNXR81679.
- Water + N-Formyl-L-aspartate ⇌ L-aspartate + Formate in the cytosol. N-Formyl-L-aspartate amidohydrolase, encoded by CCO55_RS04230.